spermine and spermidine degradation I in an organism or community that the file does not name
Subsystem of filtered-Reactions.tbl (DriesClose/Validation-PaRMMoSaHN), a genome-scale metabolic model of an organism or community that the file does not name. It holds 5 reactions and 1 gene.

- Acetyl-CoA + Putrescine → H+ + CoA + N-Acetylputrescine in the cytosol. acetyl-CoA:putrescine N-acetyltransferase (EC 2.3.1.57), encoded by EABAIN_08700.
- Acetyl-CoA + Spermidine → H+ + CoA + N1-Acetylspermidine in the cytosol. Spermidine acetyltransferase (EC 2.3.1.57), encoded by EABAIN_08700.
- Acetyl-CoA + Spermidine → H+ + CoA + N8-Acetylspermidine in the cytosol. Spermidine acetyltransferase (N8) (EC 2.3.1.57), encoded by EABAIN_08700.
- Acetyl-CoA + Spermine → H+ + CoA + N1-Acetylspermine in the cytosol. diamine transaminase (EC 2.3.1.57), encoded by EABAIN_08700.
- 2 Acetyl-CoA + Spermine → 2 H+ + 2 CoA + N1,N12-Diacetylspermine in the cytosol. Spermidine acetyltransferase (spermine) (EC 2.3.1.57), encoded by EABAIN_08700.